Draft_meliloti_refined_model (diCenzo-GC/Tn-Core), a genome-scale metabolic model of an organism or community that the file does not name: subsystems with one or two reactions
The model file names no subsystems; reactions are grouped by the subsystem or pathway that their identifiers have in BiGG, VMH, KEGG or MetaCyc, so a group may be only a fragment of its pathway.

Biosynthesis of siderophore group nonribosomal peptides
1. Isochorismate pyruvate-hydrolase (rxn02177_c0), EC 3.3.2.1
   H2O + Isochorismate -> Pyruvate + 2,3-Dihydroxy-2,3-dihydrobenzoate  (cytosol)
   Genes: sma1724
   Note: PROTEIN_ASSOCIATION:sma1724

Flavone and flavonol biosynthesis
1. UDP apiose apigenin 7 O beta D glucoside 2 O beta D apiofuranosyltransferase (rxn03120_c0), EC 2.4.2.25
   UDP-apiose + Cosmetin <-> UDP + Apiin  (cytosol)
   Genes: smc01206
   Note: PROTEIN_ASSOCIATION:smc01206
2. S Adenosyl L methionine 5 7 4 trihydroxyflavone 4 O methyltransferase (rxn02548_c0), EC 2.1.1.75
   S-Adenosyl-L-methionine + Apigenin <-> H+ + S-Adenosyl-homocysteine + Acacetin  (cytosol)
   Genes: smc00358
   Note: PROTEIN_ASSOCIATION:smc00358

Caprolactam degradation
1. cyclohexane 1 2 dione acylhydrolase decyclizing (rxn03456_c0), EC 3.7.1.11
   H+ + 6-Oxohexanoate <-> H2O + Cyclohexan-1,2-dione  (cytosol)
   Genes: smc03207
   Note: PROTEIN_ASSOCIATION:smc03207
2. Cyclohexylamine:oxygen oxidoreductase (deaminating) (rxn01600_c0), EC 1.4.3.12
   H2O + O2 + Cyclohexanamine <-> NH3 + H2O2 + Cyclohexanone  (cytosol)
   Genes: smc02599
   Note: PROTEIN_ASSOCIATION:smc02599

superpathway of purines degradation in plants
1. Guanosine aminohydrolase (rxn01547_c0), EC 3.5.4.15
   H+ + H2O + Guanosine <-> NH3 + Xanthosine  (cytosol)
   Genes: smc01004
   Note: PROTEIN_ASSOCIATION:smc01004

homospermidine biosynthesis
1. Spermidine putrescine 4 aminobutyltransferase propane 1 3 diamine forming (rxn01405_c0), EC 2.5.1.44, 2.5.1.45
   Putrescine + Spermidine <-> 1,3-Propanediamine + Homospermidine  (cytosol)
   Genes: smc01666
   Note: PROTEIN_ASSOCIATION:(smc01976 or smc01666 or smc02595)

glycerol-3-phosphate to cytochrome bo oxidase electron transfer
1. sn glycerol 3 phosphate ubiquinone 8 oxidoreductase (rxn08556_c0), EC 1.1.5.3, 1.1.99.5
   Ubiquinone-8 + Glycerol-3-phosphate -> Ubiquinol-8 + Glycerone-phosphate  (cytosol)
   Genes: smc02520
   Note: PROTEIN_ASSOCIATION:smc02520
2. anaerobic glycerol 3 phosphate dehydrogenase (rxn08558_c0), EC 1.1.5.3, 1.1.99.5
   Glycerol-3-phosphate + 2-Demethylmenaquinone 8 -> Glycerone-phosphate + 2-Demethylmenaquinol 8  (cytosol)
   Genes: smc02520
   Note: PROTEIN_ASSOCIATION:smc02520

superpathway of (Kdo)2-lipid A biosynthesis
1. D arabinose 5 phosphate aldose ketose isomerase (rxn01117_c0), EC 5.3.1.13
   D-Arabinose5-phosphate <-> D-Ribulose5-phosphate  (cytosol)
   Genes: smc02268
   Note: PROTEIN_ASSOCIATION:((smb20830 or smc02268) or (sma0214 or smb21349))

(aminomethyl)phosphonate degradation
1. diphosphate phosphohydrolase (rxn00001_c0), EC 3.6.1.1
   PPi + H2O -> H+ + 2 Phosphate  (cytosol)
   Genes: smc03239
   Note: PROTEIN_ASSOCIATION:smc03239

Styrene degradation
1. rxn03717 (rxn03717_c0), EC 1.14.12.-
   H+ + NADH + O2 + Styrene <-> NAD + Styrene cis-glycol  (cytosol)
   Genes: sma0751 or sma5036
   Note: PROTEIN_ASSOCIATION:(sma0751 or sma5036)
2. AMID5 (rxn03839_c0), EC 3.5.1.4
   H2O + Acrylamide -> NH3 + Acrylate  (cytosol)
   Genes: smc01962 or smc02442
   Note: PROTEIN_ASSOCIATION:(smc01962 or smc02442)

Tropane, piperidine and pyridine alkaloid biosynthesis
1. Putrescine:putrescine 4-aminobutyltransferase (ammonia-forming) (rxn00015_c0), EC 2.5.1.44
   2 Putrescine <-> NH3 + Homospermidine  (cytosol)
   Genes: smc01666
   Note: PROTEIN_ASSOCIATION:(smc01666 or smc01976 or smc02595)

anaerobic aromatic compound degradation (Thauera aromatica)
1. rxn03872 (rxn03872_c0), EC 3.1.2.-, 3.7.1.21
   H2O + 6-Oxo-2-hydroxycyclohexane-1-carboxyl-CoA <-> H+ + 3-Hydroxypimelyl-CoA  (cytosol)
   Genes: smc01273 or smb20171
   Note: PROTEIN_ASSOCIATION:(smc01273 or smb20171)

Fluorobenzoate degradation
1. rxn07892 (rxn07892_c0), EC 1.14.12.-
   H+ + NADH + O2 + Fluorobenzene <-> NAD + 4-Fluorocyclohexadiene-cis,cis-1,2-diol  (cytosol)
   Genes: sma0751 or sma5036
   Note: PROTEIN_ASSOCIATION:(sma0751 or sma5036)
2. rxn07893 (rxn07893_c0), EC 1.14.12.-
   H+ + NADH + O2 + Fluorobenzene <-> NAD + 1-Fluorocyclohexadiene-cis,cis-1,2-diol  (cytosol)
   Genes: sma0751 or sma5036
   Note: PROTEIN_ASSOCIATION:(sma0751 or sma5036)

2-deoxy-D-glucose 6-phosphate degradation
1. 2-deoxy-D-gluconate 3-dehydrogenase (rxn02842_c0), EC 1.1.1.125
   NAD + 2-Deoxy-D-gluconate <-> H+ + NADH + 3-Dehydro-2-deoxy-D-gluconate  (cytosol)
   Genes: smb21348
   Note: PROTEIN_ASSOCIATION:smb21348

pyruvate fermentation to opines
1. N D 1 carboxyethyl beta alanine NAD plus oxidoreductase beta alanine forming (rxn00655_c0), EC 1.5.1.26
   H2O + NAD + beta-Alanopine <-> H+ + Pyruvate + NADH + beta-Alanine  (cytosol)
   Genes: smc04173 or smc01442
   Note: PROTEIN_ASSOCIATION:(smc04173 or smc01442)

Carbon fixation pathways in prokaryotes
1. 3S citryl CoA oxaloacetate lyase acetyl CoA forming (rxn00259_c0), EC 4.1.3.34
   (3S)-Citryl-CoA <-> H+ + Acetyl-CoA + Oxaloacetate  (cytosol)
   Genes: smc04014
   Note: PROTEIN_ASSOCIATION:smc04014
2. Succinate:(acceptor) oxidoreductase (rxn00288_c0), EC 1.3.99.1
   Fumarate + FADH2 -> H+ + Succinate + FAD  (cytosol)
   Genes: smc02463 or smc02464 or (smc02466 and unknown gene and (smc02465))
   Note: PROTEIN_ASSOCIATION:(smc02463 or smc02464 or (smc02466 and Unknown and (smc02465 or smc02349)))

Cyanoamino acid metabolism
1. (5-Glutamyl)-peptide:amino-acid 5-glutamyltransferase (rxn02791_c0), EC 2.3.2.2
   L-Glutamate + L-3-Cyanoalanine <-> H2O + gamma-Glutamyl-beta-cyanoalanine  (cytosol)
   Genes: smb20585
   Note: PROTEIN_ASSOCIATION:smb20585
2. (Z)-phenylacetaldehyde-oxime hydro-lyase (rxn07454_c0), EC 4.99.1.7
   (Z)-Phenylacetaldehyde oxime <-> H2O + Benzyl cyanide  (cytosol)
   Genes: smc00557
   Note: PROTEIN_ASSOCIATION:smc00557

Sphingolipid metabolism
1. Sphingomyelin cholinephosphohydrolase (rxn01844_c0), EC 3.1.4.12
   H2O + Sphingomyelin <-> H+ + Ceramide + Phosphocholine  (cytosol)
   Genes: smc04449
   Note: PROTEIN_ASSOCIATION:smc04449

fructan biosynthesis
1. sucrose sucrose 1 beta D fructosyltransferase (rxn00012_c0), EC 2.4.1.99
   2 Sucrose <-> D-Glucose + 1F-beta-D-Fructosylsucrose  (cytosol)
   Genes: smc02276
   Note: PROTEIN_ASSOCIATION:smc02276

Steroid hormone biosynthesis
1. 3beta-Hydroxyandrost-5-en-17-one 3-sulfate sulfohydrolase (rxn02444_c0), EC 3.1.6.2
   H2O + Dehydroepiandrosterone sulfate <-> H+ + Sulfate + DHA  (cytosol)
   Genes: smc00127
   Note: PROTEIN_ASSOCIATION:smc00127

citrate lyase activation
1. ATP 3 dephospho CoA 5 triphosphoribosyltransferase (rxn09320_c0), EC 2.4.2.52, 2.7.8.25
   ATP + Dephospho-CoA <-> Adenine + 2'-(5''-triphosphoribosyl)-3'-dephospho-CoA  (cytosol)
   Genes: smc04121
   Note: PROTEIN_ASSOCIATION:smc04121

Butirosin and neomycin biosynthesis
1. FMNH2:NAD+ oxidoreductase (rxn03974_c0), EC 1.5.1.-, 1.5.1.29, 1.5.1.39
   2 H+ + NADH + FMN -> NAD + FMNH2  (cytosol)
   Genes: smb20573
   Note: PROTEIN_ASSOCIATION:smb20573

superpathway of phospholipid biosynthesis I (bacteria)
1. acyl CoA sn glycerol 3 phosphate 1 O acyltransferase (rxn10204_c0), EC 2.3.1.15
   Glycerol-3-phosphate + strcoa -> CoA + 1-octadecanoyl-sn-glycerol 3-phosphate  (cytosol)
   Genes: smc01362 and smc01784
   Note: PROTEIN_ASSOCIATION:(smc01362 and smc01784)

Isoquinoline alkaloid biosynthesis
1. S-adenosyl-L-methionine:(S)-coclaurine-N-methyltransferase (rxn03208_c0), EC 2.1.1.115, 2.1.1.140
   S-Adenosyl-L-methionine + (S)-Coclaurine <-> H+ + S-Adenosyl-homocysteine + (S)-N-Methylcoclaurine  (cytosol)
   Genes: smc00225
   Note: PROTEIN_ASSOCIATION:smc00225

Clavulanic acid biosynthesis
1. rxn03762 (rxn03762_c0), EC 2.5.1.66
   Glyceraldehyde3-phosphate + L-Arginine <-> H+ + Phosphate + L-N2-(2-Carboxyethyl)arginine  (cytosol)
   Genes: smc02305
   Note: PROTEIN_ASSOCIATION:smc02305

Toluene degradation
1. toluene 4 sulfonate NADH oxygen oxidoreductase 3 4 hydroxylating sulfite forming (rxn03606_c0), EC 1.14.12.-
   H+ + NADH + O2 + Tosylate <-> NAD + Sulfite + 4-Methylcatechol  (cytosol)
   Genes: sma0751 or sma5036
   Note: PROTEIN_ASSOCIATION:(sma0751 or sma5036)
2. (3S)-3-Hydroxyacyl-CoA:NAD+ oxidoreductase (rxn03860_c0), EC 1.1.1.35
   NAD + (Hydroxymethylphenyl)succinyl-CoA <-> H+ + NADH + Benzoylsuccinyl-CoA  (cytosol)
   Genes: sma1452 or smc02227 or smc01638
   Note: PROTEIN_ASSOCIATION:(sma1452 or smc02227 or smc01638)

acetyl-CoA fermentation to butanoate II
1. (S)-3-Hydroxybutanoyl-CoA:NADP+ oxidoreductase (rxn03861_c0), EC 1.1.1.157, 1.1.1.36
   NADP + 3-Hydroxybutanoyl-CoA <-> 2 H+ + NADPH + Acetoacetyl-CoA  (cytosol)
   Genes: smc00727
   Note: PROTEIN_ASSOCIATION:smc00727

Ether lipid metabolism
1. rxn07261 (rxn07261_c0), EC 2.7.8.1
   2 H+ + CMP + Plasmenylethanolamine <-> CDPethanolamine + 1-Alkenyl-2-acylglycerol  (cytosol)
   Genes: smc01863
   Note: PROTEIN_ASSOCIATION:smc01863
2. CDPethanolamine 1 alkyl 2 acylglycerol ethanolaminephosphotransferase (rxn07100_c0), EC 2.7.8.1
   CDPethanolamine + 1-Alkyl-2-acylglycerol <-> 2 H+ + CMP + 1-Alkyl-2-acylglycerophosphoethanolamine  (cytosol)
   Genes: smc01863
   Note: PROTEIN_ASSOCIATION:smc01863

succinoglycan biosynthesis
1. UDP galactose:undecaprenyl-phosphate galactose phosphotransferase (rxn01119_c0), EC 2.7.8.6
   Undecaprenylphosphate + UDP-galactose <-> UMP + alpha-D-Galactosyl-diphosphoundecaprenol  (cytosol)
   Genes: smb21071 or smb20946
   Note: PROTEIN_ASSOCIATION:(smb21071 or smb20946)

Indole alkaloid biosynthesis
1. S Adenosyl L methionine 16 methoxy 2 3 dihydro 3 hydroxytabersonine N methyltransferase (rxn02819_c0), EC 2.1.1.99
   S-Adenosyl-L-methionine + 16-Methoxy-2,3-dihydro-3-hydroxytabersonine <-> H+ + S-Adenosyl-homocysteine + Deacetoxyvindoline  (cytosol)
   Genes: smb20821 or smc01881
   Note: PROTEIN_ASSOCIATION:(smb20821 or smc01881)

D-Arginine and D-ornithine metabolism
1. ornithine racemase (rxn00472_c0), EC 5.1.1.10, 5.1.1.12, 5.1.1.9
   Ornithine <-> D-Ornithine  (cytosol)
   Genes: smc02227
   Note: PROTEIN_ASSOCIATION:smc02227
2. arginine racemase (rxn00406_c0), EC 5.1.1.9
   L-Arginine <-> D-Arginine  (cytosol)
   Genes: smc02227
   Note: PROTEIN_ASSOCIATION:smc02227

Selenocompound metabolism
1. ATP:selenide, water phosphotransferase (rxn02569_c0), EC 2.7.9.3
   ATP + H2O + Selenide <-> 2 H+ + Phosphate + AMP + Selenophosphate  (cytosol)
   Genes: sma0028
   Note: PROTEIN_ASSOCIATION:sma0028
2. selenophosphate L seryl tRNASec selenium transferase (rxn09244_c0), EC 2.9.1.1
   H+ + Selenophosphate + L-Seryl-tRNA(Sec) <-> Phosphate + L-Selenocysteinyl-tRNA(Sec)  (cytosol)
   Genes: sma1831
   Note: PROTEIN_ASSOCIATION:sma1831

superoxide radicals degradation
1. Superoxide:superoxide oxidoreductase (rxn00206_c0), EC 1.15.1.1
   2 H+ + 2 O2- -> O2 + H2O2  (cytosol)
   Genes: smc00043 or smc02597
   Note: PROTEIN_ASSOCIATION:(smc00043 or smc02597)

superpathway of chorismate metabolism
1. GTP 7,8-8,9-dihydrolase (rxn00299_c0), EC 3.5.4.16
   H2O + GTP -> H+ + Formate + 7,8-Dihydroneopterin 3'-triphosphate  (cytosol)
   Genes: smc01005
   Note: PROTEIN_ASSOCIATION:(smc01005 or (sma1718 or sma1715 or smb21278 or smc01533))
2. 1,4-dihydroxy-2-naphthoate octaprenyltransferase (rxn08333_c0), EC 2.5.1.74
   1-4-Dihydroxy-2-naphthoate + Farnesylfarnesylgeraniol -> PPi + CO2 + 2-Demethylmenaquinol 8  (cytosol)
   Genes: unknown gene
   Note: PROTEIN_ASSOCIATION:Unknown

choline-O-sulfate degradation
1. Choline sulfate sulfohydrolase (rxn00756_c0), EC 3.1.6.6
   H2O + Choline sulfate -> H+ + Sulfate + Choline  (cytosol)
   Genes: smc00127
   Note: PROTEIN_ASSOCIATION:smc00127

Diterpenoid biosynthesis
1. Taxa 420 11 dien 5alpha ol NADPH oxygen oxidoreductase 13alpha hyroxylating (rxn04181_c0), EC 1.14.13.77
   H+ + NADPH + O2 + Taxa-4(20),11(12)-dien-5alpha-ol <-> H2O + NADP + Taxa-4(20),11(12)-dien-5alpha,13alpha-diol  (cytosol)
   Genes: smb20103
   Note: PROTEIN_ASSOCIATION:smb20103

rubber biosynthesis
1. Farnesyl diphosphate Isopentenyl diphosphate farnesyl cistransferase (rxn03843_c0), EC 2.5.1.-
   Isopentenyldiphosphate + Farnesyldiphosphate -> PPi + H+ + trans,trans,cis-Geranylgeranyl diphosphate  (cytosol)
   Genes: smc02097
   Note: PROTEIN_ASSOCIATION:smc02097

Biotin metabolism
1. N6-D-Biotinyl-L-lysine amidohydrolase (rxn00795_c0), EC 3.5.1.12
   H2O + Biocytin <-> L-Lysine + BIOT  (cytosol)
   Genes: sma1836
   Note: PROTEIN_ASSOCIATION:sma1836

sophoraflavanone G biosynthesis
1. dimethylallyl-diphosphate:leachianone-G 2''-dimethylallyltransferase (rxn14090_c0), EC 2.5.1.71
   DMAPP + Leachianone G <-> PPi + H+ + Sophoraflavanone G  (cytosol)
   Genes: smc01435
   Note: PROTEIN_ASSOCIATION:smc01435

Polyketide sugar unit biosynthesis
1. dTDP-4-oxo-2,6-dideoxy-D-glucose 3,5-epimerase (rxn14112_c0), EC 5.1.3.-
   dTDP-4-oxo-2,6-dideoxy-D-glucose <-> dTDP-4-oxo-2,6-dideoxy-L-mannose  (cytosol)
   Genes: smc02640
   Note: PROTEIN_ASSOCIATION:smc02640
2. dTDP-4-amino-4,6-dideoxy-D-glucose ammonia-lyase(dTDP-3-oxo-4,6-dideoxy-D-glucose-forming) (rxn14293_c0), EC 4.3.1.-
   dTDP-4-amino-4,6-dideoxy-D-glucose <-> NH3 + dTDP-3-oxo-4,6-dideoxy-D-glucose  (cytosol)
   Genes: sma1871 or sma0486 or smb21494 or smb20433
   Note: PROTEIN_ASSOCIATION:(sma1871 or sma0486 or smb21494 or smb20433)

galactitol degradation
1. galactitol-1-phosphate:NAD+ oxidoreductase (rxn03489_c0), EC 1.1.1.251
   NAD + Galactitol 1-phosphate <-> NADH + L-Tagatose 6-phosphate  (cytosol)
   Genes: smb20853
   Note: PROTEIN_ASSOCIATION:smb20853

formaldehyde oxidation II (glutathione-dependent)
1. S-(hydroxymethyl)glutathione:NADP+ oxidoreductase (rxn04938_c0), EC 1.1.1.284
   NADP + S-(Hydroxymethyl)glutathione <-> H+ + NADPH + S-Formylglutathione  (cytosol)
   Genes: smb20170 or sma2113 or smc01270
   Note: PROTEIN_ASSOCIATION:(smb20170 or sma2113 or smc01270)

heterolactic fermentation
1. rxn11040 (rxn11040_c0), EC 1.1.1.343, 1.1.1.44
   NAD + 6-Phospho-D-gluconate <-> CO2 + NADH + D-Ribulose5-phosphate  (cytosol)
   Genes: smc04262
   Note: PROTEIN_ASSOCIATION:smc04262

superpathway of phospholipid biosynthesis II (plants)
1. CTP:N-methylethanolamine-phosphate cytidylyltransferase (rxn02421_c0), EC 2.7.7.57
   CTP + N-Methylethanolamine phosphate <-> PPi + CDP-N-methylethanolamine  (cytosol)
   Genes: smc01040
   Note: PROTEIN_ASSOCIATION:smc01040

ATP biosynthesis
1. F1 ATPase (rxn10042_c0), EC 3.6.3.14, 7.1.2.2
   ADP [cytosol] + Phosphate [cytosol] + 4 H+ [extracellular space] <-> 3 H+ [cytosol] + ATP [cytosol] + H2O [cytosol]
   Genes: unknown genes and smc00872 and smc02502 and smc02501 and smc02498 and smc02499 and smc02500 and unknown gene
   Note: PROTEIN_ASSOCIATION:(Unknown and Unknown and smc00872 and smc02502 and smc02501 and smc02498 and smc02499 and smc02500 and Unknown)

adenosylcobalamin biosynthesis II (aerobic)
1. S-adenosyl-L-methionine:uroporphyrinogen-III C-methyltransferase (rxn05005_c0), EC 2.1.1.107
   S-Adenosyl-L-methionine + UroporphyrinogenIII <-> H+ + S-Adenosyl-homocysteine + Precorrin 1  (cytosol)
   Genes: smc01053
   Note: PROTEIN_ASSOCIATION:(smc01053 or smc04284 or smb20987)
2. S-adenosyl-L-methionine:precorrin-1 C-methyltransferase (rxn05006_c0), EC 2.1.1.107
   S-Adenosyl-L-methionine + Precorrin 1 <-> S-Adenosyl-homocysteine + Precorrin 2  (cytosol)
   Genes: smc01053
   Note: PROTEIN_ASSOCIATION:(smc04284 or smb20987 or smc01053)

Ethylbenzene degradation
1. rxn03740 (rxn03740_c0), EC 1.14.12.-
   H+ + NADH + O2 + Ethylenzene <-> NAD + cis-1,2-Dihydro-3-ethylcatechol  (cytosol)
   Genes: sma0751 or sma5036
   Note: PROTEIN_ASSOCIATION:(sma0751 or sma5036)

Penicillin and cephalosporin biosynthesis
1. Penicillin hydrolase (rxn07099_c0), EC 3.5.2.6
   H2O + Penam <-> H+ + Penicilloic acid  (cytosol)
   Genes: smc00047 or smb21600 or sma1952
   Note: PROTEIN_ASSOCIATION:(smc00047 or smb21600 or sma1952)

L-isoleucine degradation II
1. (3S)-3-Methyl-2-oxopentanoate carboxy-lyase (rxn02748_c0), EC 4.1.1.72
   H+ + 3MOP <-> CO2 + 2-Methylbutanal  (cytosol)
   Genes: smb20431
   Note: PROTEIN_ASSOCIATION:smb20431

L-carnitine degradation II
1. Carnitine:NAD+ 3-oxidoreductase (rxn01725_c0), EC 1.1.1.108
   NAD + Carnitine <-> H+ + NADH + 3-Dehydrocarnitine  (cytosol)
   Genes: smc01638
   Note: PROTEIN_ASSOCIATION:smc01638

aerobic respiration I (cytochrome c)
1. dihydronicotinamide adenine dinucleotide coenzyme Q reductase (rxn08975_c0), EC 1.6.5.2, 1.6.5.3, 1.6.5.9
   H+ + NADH + Ubiquinone-8 -> NAD + Ubiquinol-8  (cytosol)
   Genes: smc04452 or smb20861
   Note: PROTEIN_ASSOCIATION:(smc04452 or smb20861)
2. fumarate reductase complex ie FRD involved in anaerobic respiration repressed in aerobic respiration (rxn09272_c0), EC 1.3.5.1, 1.3.99.1
   Ubiquinone-8 + Succinate <-> Fumarate + Ubiquinol-8  (cytosol)
   Genes: (smc02465) or unknown genes and smc02463 and unknown genes and smc02464) or (smc02466 and (smc02465))
   Note: PROTEIN_ASSOCIATION:((smc02465 or smc02349) or (Unknown and Unknown and smc02463 and Unknown and Unknown and smc02464) or (smc02466 and (smc02349 or smc02465)))

Synthesis and degradation of ketone bodies
1. 3 Hydroxybutanoate NAD plus oxidoreductase (rxn00992_c0), EC 1.1.1.30
   NAD + (R)-3-Hydroxybutanoate <-> H+ + NADH + Acetoacetate  (cytosol)
   Genes: smb21010
   Note: PROTEIN_ASSOCIATION:smb21010
2. S 3 hydroxy 3 methylglutaryl CoA acetoacetate lyase acetyl CoA forming (rxn00991_c0), EC 4.1.3.4
   HMG-CoA <-> Acetyl-CoA + Acetoacetate  (cytosol)
   Genes: smb21125
   Note: PROTEIN_ASSOCIATION:smb21125

Sulfur metabolism
1. adenosine 3 5 bisphosphate sulfite oxidized thioredoxin oxidoreductase 3 phosphoadenosine 5 phosphosulfate forming (rxn05239_c0), EC 1.8.4.8
   trdrd + 3-phosphoadenylylsulfate -> H+ + Sulfite + trdox + Adenosine 3-5-bisphosphate  (cytosol)
   Genes: smc00092 and smc00092
   Note: PROTEIN_ASSOCIATION:(smc00092 and smc00092)
2. hydrogen-sulfide:NADP+ oxidoreductase (rxn00623_c0), EC 1.8.1.2, 1.8.2.2
   3 H2O + 3 NADP + H2S <-> 3 H+ + 3 NADPH + Sulfite  (cytosol)
   Genes: smc02124 and unknown gene
   Note: PROTEIN_ASSOCIATION:(smc02124 and Unknown)

C5-Branched dibasic acid metabolism
1. propanoyl CoA glyoxylate C propanoyltransferase thioester hydrolysing 2 carboxyethyl forming (rxn00680_c0), EC 2.3.3.11
   H+ + CoA + 2-Hydroxyglutarate <-> H2O + Propionyl-CoA + Glyoxalate  (cytosol)
   Genes: smb21530
   Note: PROTEIN_ASSOCIATION:smb21530
2. 3S citramalyl CoA hydro lyase itaconyl CoA forming (rxn01805_c0), EC 4.2.1.56
   L-Citramalyl-CoA <-> H2O + Itaconyl-CoA  (cytosol)
   Genes: smc00884
   Note: PROTEIN_ASSOCIATION:smc00884

Metabolism of xenobiotics by cytochrome P450
1. Trichloroethanol:NAD+ oxidoreductase (rxn04908_c0), EC 1.1.1.1
   H+ + NADH + Chloral hydrate <-> H2O + NAD + Trichloroethanol  (cytosol)
   Genes: smc01816 or smc00680 or sma1296 or smc04270 or smc01582 or smb20388
   Note: PROTEIN_ASSOCIATION:(smc01816 or smc00680 or sma1296 or smc04270 or smc01582 or smb20388)

Glycosphingolipid biosynthesis - ganglio series
1. CMP N acetylneuraminate alpha N acetylneuraminyl 2 3 beta D galactoside alpha 2 8 N acetylneuraminyltransferase (rxn06735_c0), EC 2.4.99.8
   CMP-N-acetylneuraminate + GM3 <-> H+ + CMP + GD3  (cytosol)
   Genes: smc03884
   Note: PROTEIN_ASSOCIATION:smc03884

Zeatin biosynthesis
1. 2-Isopentenyl-diphosphate:ATP delta2-isopentenyltransferase (rxn07841_c0), EC 2.5.1.-, 2.5.1.112
   ATP + DMAPP <-> PPi + H+ + Isopentenyl-ATP  (cytosol)
   Genes: smc00462
   Note: PROTEIN_ASSOCIATION:smc00462
2. 2-Isopentenyl-diphosphate:ADP delta2-isopentenyltransferase (rxn07842_c0), EC 2.5.1.-, 2.5.1.112
   ADP + DMAPP <-> PPi + H+ + Isopentenyl-ADP  (cytosol)
   Genes: smc00462
   Note: PROTEIN_ASSOCIATION:smc00462

pyruvate to cytochrome bo oxidase electron transfer
1. pyruvic cytochrome b1 dehydrogenase (rxn09167_c0), EC 1.2.2.2, 1.2.5.1
   H2O + Pyruvate + Ubiquinone-8 -> CO2 + Acetate + Ubiquinol-8  (cytosol)
   Genes: smb20095
   Note: PROTEIN_ASSOCIATION:smb20095

long-chain fatty acid activation
1. acyl coenzyme A ligase (rxn09449_c0), EC 6.2.1.3
   ATP + CoA + ocdca -> PPi + H+ + AMP + strcoa  (cytosol)
   Genes: smb20650
   Note: PROTEIN_ASSOCIATION:(smb20650 or smc00592 or smc02162 or sma0150)
2. acyl coenzyme A ligase (rxn05736_c0), EC 6.2.1.3
   ATP + CoA + Myristic acid -> PPi + H+ + AMP + Myristoyl-CoA  (cytosol)
   Genes: smb20650
   Note: PROTEIN_ASSOCIATION:(smc00592 or smb20650 or smc02162 or sma0150)

L-lysine biosynthesis V
1. rxn04658 (rxn04658_c0), EC 1.2.1.-
   H+ + NADPH + N2-Acetyl-L-aminoadipyl-delta-phosphate -> Phosphate + NADP + N2-Acetyl-L-aminoadipate semialdehyde  (cytosol)
   Genes: smc04410
   Note: PROTEIN_ASSOCIATION:smc04410

L-valine degradation I
1. isobutyryl CoA dehydrogenase (rxn01924_c0), EC 1.3.8.-
   FADH2 + Methacrylyl-CoA -> H+ + FAD + Isobutyryl-CoA  (cytosol)
   Genes: smb20753
   Note: PROTEIN_ASSOCIATION:smb20753

Sesquiterpenoid and triterpenoid biosynthesis
1. 2E 6E farnesyl diphosphate lyase 3E 6E alpha farnesene forming (rxn14294_c0), EC 4.2.3.46
   Farnesyldiphosphate <-> PPi + H+ + alpha-Farnesene  (cytosol)
   Genes: smc00007
   Note: PROTEIN_ASSOCIATION:smc00007

Atrazine degradation
1. biuret amidohydrolase (rxn03849_c0), EC 3.5.1.84
   H2O + Biuret <-> NH3 + Allophanate  (cytosol)
   Genes: smc01101 or smc01262
   Note: PROTEIN_ASSOCIATION:(smc01101 or smc01262)

superpathway of cytosolic glycolysis (plants), pyruvate dehydrogenase and TCA cycle
1. 2 Oxoglutarate dehydrogenase complex (rxn08094_c0), EC 1.2.1.M9, 1.2.4.2, 1.8.1.4
   CoA + NAD + 2-Oxoglutarate <-> CO2 + NADH + Succinyl-CoA  (cytosol)
   Genes: smc02482 or smc02487 or smc02483
   Note: PROTEIN_ASSOCIATION:(smc02482 or smc02487 or smc02483)

trehalose biosynthesis I
1. UDPglucose:D-glucose-6-phosphate 1-alpha-D-glucosyltransferase (rxn00605_c0), EC 2.4.1.15
   UDP-glucose + D-glucose-6-phosphate <-> UDP + Trehalose 6-phosphate  (cytosol)
   Genes: sma0233
   Note: PROTEIN_ASSOCIATION:sma0233

superpathway of histidine, purine, and pyrimidine biosynthesis
1. S dihydroorotate quinone oxidoreductase (rxn08335_c0), EC 1.3.3.1, 1.3.5.2
   Ubiquinone-8 + S-Dihydroorotate -> Ubiquinol-8 + Orotate  (cytosol)
   Genes: smc02245
   Note: PROTEIN_ASSOCIATION:smc02245

pentose phosphate pathway (oxidative branch) I
1. D glucose 6 phosphate NADP plus 1 oxidoreductase (rxn00604_c0), EC 1.1.1.363, 1.1.1.49
   NADP + D-glucose-6-phosphate <-> H+ + NADPH + 6-phospho-D-glucono-1-5-lactone  (cytosol)
   Genes: smc03070
   Note: PROTEIN_ASSOCIATION:smc03070

Monoterpenoid biosynthesis
1. geranyl-diphosphate diphosphate-lyase [(3R)-linalool-forming] (rxn07448_c0), EC 4.2.3.26
   H2O + Geranyldiphosphate <-> PPi + H+ + Linalool  (cytosol)
   Genes: smc02834
   Note: PROTEIN_ASSOCIATION:smc02834

sorbitol biosynthesis II
1. D-Glucose:D-fructose oxidoreductase (rxn00633_c0), EC 1.1.99.28
   D-Glucose + D-Fructose <-> Sorbitol + Gluconolactone  (cytosol)
   Genes: smc04139 or smc04133 or smc04400
   Note: PROTEIN_ASSOCIATION:(smc04139 or smc04133 or smc04400)

2'-deoxymugineic acid phytosiderophore biosynthesis
1. S adenosyl L methionine S adenosyl L methionine 3 amino 3 carboxypropyltransferase (rxn00055_c0), EC 2.5.1.43
   3 S-Adenosyl-L-methionine <-> 4 H+ + 3 5-Methylthioadenosine + Nicotianamine  (cytosol)
   Genes: smc00421
   Note: PROTEIN_ASSOCIATION:smc00421

L-lysine biosynthesis I
1. L Aspartate 4 semialdehyde hydro lyase adding pyruvate and cyclizing (rxn01644_c0), EC 4.2.1.52
   Pyruvate + L-Aspartate4-semialdehyde -> H+ + 2 H2O + Dihydrodipicolinate  (cytosol)
   Genes: unknown gene
   Note: PROTEIN_ASSOCIATION:Unknown

Lipid A-core biosynthesis (E. coli K-12)
1. heptosyltransferase I (LPS core synthesis) (rxn08710_c0), EC 2.4.-.-
   3 H+ + ADP-L-glycero-D-manno-heptose + kdo2-lipid a -> ADP + heptosyl-kdo2-lipidA  (cytosol)
   Genes: unknown gene
   Note: PROTEIN_ASSOCIATION:Unknown
2. heptosyltransferase II (LPS core synthesis) (rxn08711_c0), EC 2.-.-.-
   ADP-L-glycero-D-manno-heptose + heptosyl-kdo2-lipidA -> ADP + heptosyl-heptosyl-kdo2-lipidA  (cytosol)
   Genes: unknown gene
   Note: PROTEIN_ASSOCIATION:Unknown